TBhypo9906 (celawson87/reverseEcology): Vitamin B6 metabolism
Organism: an organism or community that the file does not name
3 reactions and 4 genes.
The model file names no subsystems; reactions are grouped by the subsystem or pathway that their identifiers have in BiGG, VMH, KEGG or MetaCyc, so a group may be only a fragment of its pathway.

1. O-Phospho-4-hydroxy-L-threonine phospho-lyase (adding water), EC 4.2.3.1
   H2O + 4-(Phosphonooxy)-threonine -> Phosphate + H+ + 4-Hydroxy-L-threonine  (cytosol)
   Genes: TBhypo9906_CDS_1274

2. rxn05144
   L-Glutamine + Glyceraldehyde3-phosphate + D-Ribulose5-phosphate -> 3 H2O + Phosphate + Pyridoxal phosphate + L-Glutamate + 2 H+  (cytosol)
   Genes: TBhypo9906_CDS_1531 or TBhypo9906_CDS_1530

3. NAD-dependent threonine 4-phosphate dehydrogenase, EC 1.1.1.262
   NAD + 4-(Phosphonooxy)-threonine <-> NADH + H+ + 2-Amino-3-oxo-4-phosphonooxybutyrate  (cytosol)
   Genes: TBhypo9906_CDS_1037

Genes: TBhypo9906_CDS_1274, TBhypo9906_CDS_1531, TBhypo9906_CDS_1530, TBhypo9906_CDS_1037